180_genome (pavan-kumar-s/community_modelling): glycine cleavage
Organism: an organism or community that the file does not name
7 reactions and 4 genes.

reaction | equation | compartment | EC | gene rule | PMID
rxn00154_c0: pyruvate:NAD+ 2-oxidoreductase (CoA-acetylating) | Pyruvate + NAD + CoA => CO2 + NADH + Acetyl-CoA | cytosol | 1.8.1.4, 1.6.4.3 | (NODE_2_61797_60853 and NODE_2_60617_59652) or NODE_2_58036_56651 or NODE_2_59350_58043 | -
rxn00908_c0: glycine synthase | NAD + Glycine + Tetrahydrofolate => CO2 + NH3 + NADH + 5-10-Methylenetetrahydrofolate | cytosol | 1.8.1.4, 1.6.4.3 | NODE_2_58036_56651 | -
rxn01241_c0: Dihydrolipoamide:NAD+ oxidoreductase | NAD + Dihydrolipoamide <=> H+ + NADH + Lipoamide | cytosol | 1.8.1.4, 1.6.4.3 | NODE_2_58036_56651 | -
rxn01418_c0: 2-oxoadipate dehydrogenase complex | H+ + NAD + CoA + 2-Oxoadipate => CO2 + NADH + Glutaryl-CoA | cytosol | 1.8.1.4, 1.6.4.3 | NODE_2_58036_56651 | -
rxn06493_c0: dihydrolipoylprotein:NAD+ oxidoreductase | NAD + Dihydrolipolprotein <=> H+ + NADH + Lipoylprotein | cytosol | 1.8.1.4, 1.6.4.3 | NODE_2_58036_56651 | -
rxn08094_c0: 2-Oxoglutarate dehydrogenase complex | NAD + 2-Oxoglutarate + CoA => CO2 + NADH + Succinyl-CoA | cytosol | 1.8.1.4, 1.6.4.3 | NODE_2_58036_56651 | -
rxn15694_c0: enzyme N6-(dihydrolipoyl)lysine:NAD+ oxidoreductase | NAD + Dihydrolipoamide-E <=> H+ + NADH + Enzyme N6-(lipoyl)lysine | cytosol | 1.8.1.4, 1.6.4.3 | NODE_2_58036_56651 | -

Genes: NODE_2_61797_60853, NODE_2_60617_59652, NODE_2_58036_56651, NODE_2_59350_58043